Histidine metabolism - Saccharolobus islandicus M.16.4
KEGG pathway sid00340
Organism: Saccharolobus islandicus M.16.4 (Prokaryotes > Archaea > Thermoproteota > Saccharolobus)
Derived from the reference map by orthology, which does not show that the pathway is active here.
Class: Metabolism > Amino acid metabolism

[Histidine biosynthesis, PRPP => histidine (module M00026, partly present)]
1) 5-Phospho-alpha-D-ribose 1-diphosphate <=> 1-(5-Phospho-D-ribosyl)-ATP. 1-(5-Phospho-D-ribosyl)-ATP + Diphosphate <=> ATP + 5-Phospho-alpha-D-ribose 1-diphosphate (R01071, EC 2.4.2.17). Catalysed by ATP phosphoribosyltransferase: M164_1536.
2) 1-(5-Phospho-D-ribosyl)-ATP => Phosphoribosyl-AMP. 1-(5-Phospho-D-ribosyl)-ATP + H2O <=> Phosphoribosyl-AMP + Diphosphate (R04035, EC 3.6.1.31). Catalysed by phosphoribosyl-ATP pyrophosphohydrolase: M164_1531.
3) Phosphoribosyl-AMP => 5-(5-Phospho-D-ribosylaminoformimino)-1-(5-phosphoribosyl)-imidazole-4-carboxamide. Phosphoribosyl-AMP + H2O <=> 5-(5-Phospho-D-ribosylaminoformimino)-1-(5-phosphoribosyl)-imidazole-4-carboxamide (R04037, EC 3.5.4.19). Catalysed by phosphoribosyl-AMP cyclohydrolase: M164_1529.
4) 5-(5-Phospho-D-ribosylaminoformimino)-1-(5-phosphoribosyl)-imidazole-4-carboxamide <=> N-(5'-Phospho-D-1'-ribulosylformimino)-5-amino-1-(5''-phospho-D-ribosyl)-4-imidazolecarboxamide (R04640, EC 5.3.1.16). Catalysed by phosphoribosylformimino-5-aminoimidazole carboxamide ribotide isomerase: M164_1535.
5) N-(5'-Phospho-D-1'-ribulosylformimino)-5-amino-1-(5''-phospho-D-ribosyl)-4-imidazolecarboxamide => D-erythro-1-(Imidazol-4-yl)glycerol 3-phosphate. N-(5'-Phospho-D-1'-ribulosylformimino)-5-amino-1-(5''-phospho-D-ribosyl)-4-imidazolecarboxamide + L-Glutamine <=> D-erythro-1-(Imidazol-4-yl)glycerol 3-phosphate + 1-(5'-Phosphoribosyl)-5-amino-4-imidazolecarboxamide + L-Glutamate (R04558, EC 4.3.2.10). Catalysed by imidazole glycerol-phosphate synthase subunit HisF: M164_1533; imidazole glycerol-phosphate synthase subunit HisH: M164_1530.
6) D-erythro-1-(Imidazol-4-yl)glycerol 3-phosphate => 3-(Imidazol-4-yl)-2-oxopropyl phosphate. Reaction R03457. No gene is listed for this step.
7) 3-(Imidazol-4-yl)-2-oxopropyl phosphate <=> L-Histidinol phosphate. L-Histidinol phosphate + 2-Oxoglutarate <=> 3-(Imidazol-4-yl)-2-oxopropyl phosphate + L-Glutamate (R03243, EC 2.6.1.9). Catalysed by histidinol-phosphate aminotransferase: M164_1704, M164_1537.
8) L-Histidinol phosphate => L-Histidinol. Reaction R03013. No gene is listed for this step.
9) L-Histidinol => L-Histidinal. L-Histidinol + NAD+ <=> L-Histidinal + NADH + H+ (R03012, EC 1.1.1.23). Catalysed by histidinol dehydrogenase: M164_1532.
10) L-Histidinal => L-Histidine. L-Histidinal + H2O + NAD+ <=> L-Histidine + NADH + H+ (R01163, EC 1.1.1.23). Catalysed by histidinol dehydrogenase: M164_1532.
